Organism: Escherichia coli DORA_B_14
Category: Metabolite Pathway / Metabolic
Propagated by homology from SMP0641386

Description
Phospholipids are membrane components in E. coli. The major phospholipids of E. coli are phosphatidylethanolamine, phosphatidylglycerol, and cardiolipin. All phospholipids contain sn-glycerol-3-phosphate esterified with fatty acids at the sn-1 and sn-2 positions. The reaction starts from a glycerone phosphate (dihydroxyacetone phosphate) produced in glycolysis. The glycerone phosphate is transformed into an sn-glycerol 3-phosphate (glycerol 3 phosphate) by NADPH-driven glycerol-3-phosphate dehydrogenase. sn-Glycerol 3-phosphate is transformed to a 1-acyl-sn-glycerol 3-phosphate (lysophosphatidic acid). This can be achieved by an sn-glycerol-3-phosphate acyltransferase that interacts either with a long-chain acyl-CoA or with an acyl-[acp]. The 1-acyl-sn-glycerol 3-phosphate is transformed into a 1,2-diacyl-sn-glycerol 3-phosphate (phosphatidic acid) through a 1-acylglycerol-3-phosphate O-acyltransferase. This compound is then converted into a CPD-diacylglycerol through a CTP phosphatidate cytididyltransferase. CPD-diacylglycerol can be transformed either into an L-1-phosphatidylserine or an L-1-phosphatidylglycerol-phosphate through a phosphatidylserine synthase or a phosphatidylglycerophosphate synthase, respectively. The L-1-phosphatidylserine transforms into L-1-phosphatidylethanolamine through a phosphatidylserine decarboxylase. On the other hand, L-1-phosphatidylglycerol-phosphate gets transformed into an L-1-phosphatidyl-glycerol through a phosphatidylglycerophosphatase. These 2 products combine to produce a cardiolipin and an ethanolamine. The L-1 phosphatidyl-glycerol can also interact with cardiolipin synthase resulting in a glycerol and a cardiolipin.

References
PMID 8041620, PMID 9278503, PMID 16738553, PMID 10074094, PMID 6251087, PMID 6997313, PMID 1557036, PMID 2995358, PMID 2002065, PMID 9205837, PMID 3042771, PMID 7610040, PMID 2846511, PMID 8940025, PMID 9097039, PMID 2846510, PMID 8905232

Pathway: Cardiolipin Biosynthesis CL(12:0/14:0(3-OH)/12:0/14:0(3-OH)) (SMP0671756)